Lactobacillus crispatus strain UMNLC2 (Tjmoutinho/Lactobacillus): Thiamine metabolism
Organism: Lactobacillus crispatus
6 reactions and 6 genes.
The model file names no subsystems; reactions are grouped by the subsystem or pathway that their identifiers have in BiGG, VMH, KEGG or MetaCyc, so a group may be only a fragment of its pathway.

1. ATP:thiamine diphosphotransferase, EC 2.7.6.2
   ATP + Thiamin <=> AMP + TPP + H+  (cytosol)
   Genes: 47770__SBML_DOTBSBML_DOT__peg_._151

2. ATP:thiamin-phosphate phosphotransferase, EC 2.7.4.16
   ATP + H+ + Thiamine phosphate <=> ADP + TPP  (cytosol)
   Genes: 47770__SBML_DOTBSBML_DOT__peg_._2014

3. Thiamin hydrolase, EC 3.5.99.2
   H2O + Thiamin => H+ + Toxopyrimidine + 4-Methyl-5--2-hydroxyethyl-thiazole  (cytosol)
   Genes: 47770__SBML_DOTBSBML_DOT__peg_._1137

4. ATP:4-amino-5-hydroxymethyl-2-methylpyrimidine 5-phosphotransferase, EC 2.7.1.49
   ATP + Toxopyrimidine <=> ADP + H+ + 4-Amino-5-phosphomethyl-2-methylpyrimidine  (cytosol)
   Genes: 47770__SBML_DOTBSBML_DOT__peg_._1830

5. ATP:4-amino-2-methyl-5-phosphomethylpyrimidine phosphotransferase, EC 2.7.4.7
   ATP + H+ + 4-Amino-5-phosphomethyl-2-methylpyrimidine <=> ADP + 4-Amino-2-methyl-5-diphosphomethylpyrimidine  (cytosol)
   Genes: 47770__SBML_DOTBSBML_DOT__peg_._1830

6. 1-Deoxy-D-xylulose-5-phosphate pyruvate-lyase (carboxylating), EC 2.2.1.7
   Pyruvate + H+ + Glyceraldehyde3-phosphate => CO2 + 1-deoxy-D-xylulose5-phosphate  (cytosol)
   Genes: 47770__SBML_DOTBSBML_DOT__peg_._1616 or 47770__SBML_DOTBSBML_DOT__peg_._829

Genes: 47770__SBML_DOTBSBML_DOT__peg_._1830, 47770__SBML_DOTBSBML_DOT__peg_._151, 47770__SBML_DOTBSBML_DOT__peg_._1137, 47770__SBML_DOTBSBML_DOT__peg_._1616, 47770__SBML_DOTBSBML_DOT__peg_._829, 47770__SBML_DOTBSBML_DOT__peg_._2014